KBase model GCF_000964565.1: Nitrogen metabolism
Organism: Yersinia ruckeri
5 reactions and 6 genes.
The model file names no subsystems; reactions are grouped by the subsystem or pathway that their identifiers have in BiGG, VMH, KEGG or MetaCyc, so a group may be only a fragment of its pathway.

1. ammonium-hydroxide:NADP+ oxidoreductase (rxn00568_c0), EC 1.6.6.-, 1.7.1.15, 1.7.1.4
   3 NADH + 5 H+ + Nitrite -> 2 H2O + 3 NAD + NH3  (cytosol)
   Genes: UGYR_RS11120 and UGYR_RS11115

2. carbonate hydro-lyase (carbon-dioxide-forming) (rxn00102_c0), EC 4.2.1.1
   H+ + H2CO3 <-> H2O + CO2  (cytosol)
   Genes: UGYR_RS13345 and UGYR_RS00140 and UGYR_RS08350
   KEGG R00132

3. nitric oxide, NAD(P)H2:oxygen oxidoreductase (rxn03990_c0), EC 1.14.12.17
   NADH + 2 O2 + 2 NO <-> NAD + H+ + 2 Nitrate  (cytosol)
   Genes: UGYR_RS05960
   KEGG R05724

4. nitric oxide, NADPH2:oxygen oxidoreductase (rxn03991_c0), EC 1.14.12.17
   NADPH + 2 O2 + 2 NO <-> NADP + H+ + 2 Nitrate  (cytosol)
   Genes: UGYR_RS05960
   KEGG R05725

5. Nitrite reductase (NAD(P)H) (rxn00569_c0), EC 1.7.1.4
   3 NADPH + 5 H+ + Nitrite -> 2 H2O + 3 NADP + NH3  (cytosol)
   Genes: UGYR_RS11120 or UGYR_RS11115

Genes: UGYR_RS11120, UGYR_RS11115, UGYR_RS13345, UGYR_RS00140, UGYR_RS08350, UGYR_RS05960